Riboflavin metabolism in Pseudomonas putida KT2440
Subsystem of Pseudomonas_putida_KT2440_SEED_model (Fxe/biomodels), a genome-scale metabolic model of Pseudomonas putida KT2440. It holds 10 reactions and 16 genes.
The model file names no subsystems; reactions are grouped by the subsystem or pathway that their identifiers have in BiGG, VMH, KEGG or MetaCyc, so a group may be only a fragment of its pathway.

1. D ribulose 5 phosphate formate lyase L 3 4 dihydroxybutan 2 one 4 phosphate forming (rxn05040_c0), EC 4.1.99.12
   D-Ribulose5-phosphate => Formate + H+ + 3-4-dihydroxy-2-butanone4-phosphate  (cytosol_0)
   Genes: (PP_3813 or PP_0530 or PP_0516) and (PP_3813 or NP_742685.1 or PP_0516 or PP_0522)

2. 5 amino 6 D ribitylaminouracil butanedionetransferase (rxn03080_c0), EC 2.5.1.78
   4--1-D-Ribitylamino-5-aminouracil + 3-4-dihydroxy-2-butanone4-phosphate <=> 2 H2O + Phosphate + H+ + 6-7-Dimethyl-8--1-D-ribityllumazine  (cytosol_0)
   Genes: NP_742680.1 or PP_0517

3. 6 7 Dimethyl 8 1 D ribityllumazine 6 7 dimethyl 8 1 D ribityllumazine 2 3 butanediyltransferase (rxn00048_c0), EC 2.5.1.9
   H+ + 2 6-7-Dimethyl-8--1-D-ribityllumazine => Riboflavin + 4--1-D-Ribitylamino-5-aminouracil  (cytosol_0)
   Genes: PP_2916 or PP_0515

4. ATP:riboflavin 5'-phosphotransferase (rxn00392_c0), EC 2.7.1.26
   ATP + Riboflavin <=> ADP + FMN + H+  (cytosol_0)
   Genes: PP_0602 and PP_0602

5. ATP:FMN adenylyltransferase (rxn00122_c0), EC 2.7.7.2
   ATP + FMN => PPi + FAD  (cytosol_0)
   Genes: PP_0602 and PP_0602

6. FADH2 NADP plus oxidoreductase (rxn08459_c0), EC 1.5.1.30, 1.5.1.45
   NADPH + FAD + 2 H+ <=> NADP + FADH2  (cytosol_0)
   Genes: NP_744580.1

7. GTP 7 8 8 9 dihydrolase diphosphate forming (rxn00300_c0), EC 3.5.4.25
   3 H2O + GTP => PPi + Formate + 3 H+ + 2,5-Diamino-6-(5'-phosphoribosylamino)-4-pyrimidineone  (cytosol_0)
   Genes: PP_0522 or PP_3813 or PP_0516 or NP_742685.1

8. 2 5 Diamino 6 hydroxy 4 5 phosphoribosylamino pyrimidine 2 aminohydrolase (rxn02475_c0), EC 3.5.4.26
   H2O + H+ + 2,5-Diamino-6-(5'-phosphoribosylamino)-4-pyrimidineone => NH3 + 5-Amino-6--5-phosphoribosylaminouracil  (cytosol_0)
   Genes: (PP_0514 and PP_0514) or (PP_4281 or PP_2584 or NP_746397.1)

9. 5-amino-6-(5-phosphoribitylamino)uracil:NADP+ 1'-oxidoreductase (rxn02474_c0), EC 1.1.1.193
   NADP + 5-Amino-6--5-phosphoribitylaminouracil <=> NADPH + H+ + 5-Amino-6--5-phosphoribosylaminouracil  (cytosol_0)
   Genes: PP_0514 or PP_0514

10. GTP 8,9-hydrolase (phosphate-forming) (rxn05058_c0), EC 3.5.4.29
   3 H2O + GTP <=> 2 Phosphate + 2 H+ + 2-Amino-5-formylamino-6-(5-phosphoribosylamino)pyrimidin-4(3H)-one  (cytosol_0)
   Genes: NP_744728.2

Genes: PP_3813, PP_0530, PP_0516, NP_742685.1, PP_0522, NP_744580.1, PP_0602, NP_742680.1, PP_0517, NP_744728.2, PP_2916, PP_0515, PP_0514, PP_4281, PP_2584, NP_746397.1